One subsystem of AGORA2 Staphylococcus aureus M1, a genome-scale metabolic model of Staphylococcus aureus M1, version 2.01: 6 reactions and 5 genes.

- Dimethylallyl diphosphate + Isopentenyl diphosphate → Geranyl diphosphate + Diphosphate in the cytosol. Dimethylallyltranstransferase (EC 2.5.1.1), encoded by unknown genes and BN843_RS08050. Rhea 22411; KEGG R01658; MetaNetX MNXR97512.
- Geranyl diphosphate + Isopentenyl diphosphate → Farnesyl diphosphate + Diphosphate in the cytosol. Geranyltranstransferase (EC 2.5.1.10), encoded by unknown genes and BN843_RS08050. Rhea 19364; KEGG R02003; MetaNetX MNXR99634.
- 2 Farnesyl diphosphate → Dehydrosqualene + 2 Diphosphate in the cytosol. farnesyl-diphosphate:farnesyl-diphosphate farnesyltransferase (4,4-diapophytoene forming), encoded by BN843_RS13855. MetaNetX MNXR67183.
- Farnesyl diphosphate + Isopentenyl diphosphate → 2-trans,6-trans,10-trans-geranylgeranyl diphosphate(3-) + Diphosphate in the cytosol. Farnesyltranstransferase (EC 2.5.1.29), encoded by BN843_RS07400 or BN843_RS07410. MetaNetX MNXR55435.
- Farnesyl diphosphate + Isopentenyl diphosphate → Diphosphate + trans,trans,cis-Geranylgeranyl diphosphate in the cytosol. Farnesyltranstransferase (Trans, Trans, Cis-Geranylgeranyl Diphosphate-Generating) (EC 2.5.1.-), encoded by BN843_RS06150. MetaNetX MNXR99666.
- Coenzyme A + (R)-mevalonate + 2 Nicotinamide adenine dinucleotide phosphate ⇌ 2 proton + Hydroxymethylglutaryl-CoA + 2 Nicotinamide adenine dinucleotide phosphate - reduced in the cytosol. (R)-Mevalonate:NADP+ Oxidoreductase (Coa Acylating) (EC 1.1.1.34), no gene assigned. MetaNetX MNXR2981.

Genes: BN843_RS08050, BN843_RS13855, BN843_RS07400, BN843_RS07410, BN843_RS06150

Subsystem: Cholesterol metabolism